Transport, Outer Membrane Porin in an organism or community that the file does not name
Subsystem of GCF_964240515.1 (pascalaldo/bigg_models_data), a genome-scale metabolic model of an organism or community that the file does not name. It holds 25 reactions and 2 genes.
The model file names no subsystems; reactions are grouped by the subsystem or pathway that their identifiers have in BiGG, VMH, KEGG or MetaCyc, so a group may be only a fragment of its pathway.

1. CO2 transport via diffusion (extracellular to periplasm) (CO2tex)
   CO2 [extracellular space] ⇌ CO2 [periplasm]
   Genes: none (spontaneous)
   MetaNetX MNXR96810

2. Iron (II) transport via diffusion (extracellular to periplasm) (FE2tex)
   Fe2+ [extracellular space] ⇌ Fe2+ [periplasm]
   Genes: CLOINNGCF_964240515_04145
   Rhea 28486, 28487; MetaNetX MNXR99505

3. H2O transport via diffusion (extracellular to periplasm) (H2Otex)
   H2O [extracellular space] ⇌ H2O [periplasm]
   Genes: none (spontaneous)
   Rhea 29667, 29668; MetaNetX MNXR98641

4. Methanol transport via diffusion (extracellular to periplasm) (MEOHtex)
   Methanol [extracellular space] ⇌ Methanol [periplasm]
   Genes: none (spontaneous)
   Rhea 34871, 34872; MetaNetX MNXR101464

5. Magnesium (Mg+2) transport via diffusion (extracellular to periplasm) (MG2tex)
   Magnesium [extracellular space] ⇌ Magnesium [periplasm]
   Genes: CLOINNGCF_964240515_08305
   Rhea 29827, 29828; MetaNetX MNXR101507

6. Ammonia transport via diffusion (extracellular to periplasm) (NH4tex)
   Ammonium [extracellular space] ⇌ Ammonium [periplasm]
   Genes: none (spontaneous)
   Rhea 28747, 28748; MetaNetX MNXR101950

7. Oxygen transport via diffusion (extracellular to periplasm) (O2tex)
   O2 [extracellular space] ⇌ O2 [periplasm]
   Genes: none (spontaneous)
   MetaNetX MNXR102090

Boundary reactions, extracellular space, both ways: Adenine; 2-Aminoethylphosphonate; N-Acetyl-D-glucosamine(anhydrous)N-Acetylmuramic acid; Cadmium; D-Fructose; D Galactosamine C6H13NO5; Beta D-Galactose; Glycine betaine; Hypoxanthine; Potassium; L-alanine-L-glutamate; 2(alpha-D-Mannosyl)-D-glycerate; D-Mannitol; L-Prolinylglycine; Selenate; Thiamin; Trehalose; Urea.